Methionine Metabolism in an organism or community that the file does not name
Subsystem of SRR9220043.asm1 (Gibbons-Lab/2021_microbiome_course_data), a genome-scale metabolic model of an organism or community that the file does not name. It holds 27 reactions and 15 genes.
The model file names no subsystems; reactions are grouped by the subsystem or pathway that their identifiers have in BiGG, VMH, KEGG or MetaCyc, so a group may be only a fragment of its pathway.

1. Acireductone dioxygenase (ARD_1), EC 1.13.11.54
   1,2-Dihydroxy-5-(methylthio)pent-1-en-3-one + O2 → 4-Methylthio-2-oxobutanoate + Formate + H+  (cytosol)

2. Methionine transaminase (ARAT), EC 2.6.1.5, 2.6.1.57
   4-Methylthio-2-oxobutanoate + L-Glutamate ⇌ 2-Oxoglutarate + H+ + L-Methionine  (cytosol)
   Genes: k141_4_19

3. Methionine adenosyltransferase (METAT), EC 2.5.1.6
   ATP + H2O + L-Methionine → S-Adenosyl-L-methionine + Phosphate + Diphosphate  (cytosol)
   Genes: k141_14_242

4. Cytosine 5 methyltransferase (CYTOM), EC 2.1.1.37
   S-Adenosyl-L-methionine + Cytosine ⇌ 5-Methylcytosine + S-Adenosyl-L-homocysteine + H+  (cytosol)

5. S-adenosylhomocysteine nucleosidase (AHCYSNS), EC 3.2.2.9
   S-Adenosyl-L-homocysteine + H2O → Adenine + S-Ribosyl-L-homocysteine  (cytosol)
   Genes: k141_21_211

6. S-ribosylhomocysteine cleavage enzyme (RHCCE), EC 4.4.1.21
   S-Ribosyl-L-homocysteine → 4,5-dihydroxy-2,3-pentanedione + L-Homocysteine  (cytosol)
   Genes: k141_14_308

7. Cystathionine beta synthase (CYSTS), EC 4.2.1.22
   L-Homocysteine + L-Serine → L-Cystathionine + H2O  (cytosol)
   Genes: k141_14_312

8. Cystathionine g lyase (CYSTGL), EC 4.4.1.1
   L-Cystathionine + H2O → 2-Oxobutanoate + L-Cysteine + Ammonium  (cytosol)
   Genes: k141_14_311 or k141_25_1

9. Metb1 (rev) (METB1), EC 2.5.1.48
   O Acetyl L homoserine + L-Cysteine ⇌ Acetate + L-Cystathionine + H+  (cytosol)
   Genes: k141_14_288 or k141_14_311

10. HCYSS2
   Acetate + H+ + L-Homocysteine + Sulfite + Oxidized thioredoxin → O Acetyl L homoserine + Reduced thioredoxin + Thiosulfate  (cytosol)
   Genes: k141_14_173

11. O acetylhomoserine  thiol  lyase (AHSERL), EC 2.5.1.49
   O Acetyl L homoserine + Methanethiol → Acetate + H+ + L-Methionine  (cytosol)
   Genes: k141_14_173 or (k141_14_312 and k141_25_1)

12. Methionine g lyase (METGL), EC 4.4.1.11
   H2O + L-Methionine → 2-Oxobutanoate + Methanethiol + Ammonium  (cytosol)
   Genes: k141_14_173 or k141_14_311

13. MS_1
   L-Homocysteine + 5 Methyltetrahydropteroyltri L glutamate C25H36N8O12 ⇌ Tetrahydropteroyltri L glutamate C24H34N8O12 + L-Methionine  (cytosol)
   Genes: k141_12_110

14. O acetylhomoserine  thiol  lyase (AHSERL2), EC 2.5.1.49
   O Acetyl L homoserine + Hydrogen sulfide → Acetate + H+ + L-Homocysteine  (cytosol)
   Genes: k141_14_173 or k141_14_311 or k141_25_1

15. Homocysteine S-methyltransferase (HCYSMT), EC 2.1.1.10
   S-Adenosyl-L-methionine + L-Homocysteine → S-Adenosyl-L-homocysteine + H+ + L-Methionine  (cytosol)
   Genes: k141_11_136

16. Homocysteine Methyltransferase (HCYSMT2), EC 2.1.1.10
   L-Homocysteine + S-Methyl-L-methionine → H+ + 2 L-Methionine  (cytosol)

17. Methionine synthase (METS), EC 2.1.1.13
   5-Methyltetrahydrofolate + L-Homocysteine → H+ + L-Methionine + 5,6,7,8-Tetrahydrofolate  (cytosol)
   Genes: k141_14_1

18. 5 methyltetrahydropteroyltriglutamate homocysteine S methyltransferase (MHPGLUT), EC 2.1.1.14
   L-Homocysteine + 5 Methyltetrahydropteroyltri L glutamate C25H36N8O12 → Tetrahydropteroyltri L glutamate C24H34N8O12 + L-Methionine  (cytosol)
   Genes: k141_14_1

19. O succinylhomoserine lyase  H2S (SHSL2), EC 2.5.1.-, 2.5.1.48
   Hydrogen sulfide + O-Succinyl-L-homoserine ⇌ L-Homocysteine + Succinate + H+  (cytosol)
   Genes: k141_14_311 or k141_25_1

20. O-succinylhomoserine lyase (H2S) (SHSL2r), EC 2.5.1.-, 2.5.1.48
   Hydrogen sulfide + O-Succinyl-L-homoserine ⇌ H+ + L-Homocysteine + Succinate  (cytosol)
   Genes: k141_14_173 or k141_14_311

21. L-methionine-S-oxide reductase (METSOXR1), EC 1.8.4.13, 1.8.4.14
   L-Methionine Sulfoxide + Reduced thioredoxin → H2O + L-Methionine + Oxidized thioredoxin  (cytosol)

22. L-methionine-R-sulfoxide reductase (METSOXR2), EC 1.8.4.14
   L-methionine-R-sulfoxide + Reduced thioredoxin → H2O + L-Methionine + Oxidized thioredoxin  (cytosol)

23. Cystathionine b-lyase (CYSTL), EC 4.4.1.8
   L-Cystathionine + H2O → L-Homocysteine + Ammonium + Pyruvate  (cytosol)
   Genes: k141_14_139 or k141_14_288 or k141_14_311 or k141_24_55

24. O-succinylhomoserine lyase (L-cysteine) (SHSL1), EC 2.5.1.48
   L-Cysteine + O-Succinyl-L-homoserine → L-Cystathionine + H+ + Succinate  (cytosol)
   Genes: k141_14_173 or k141_14_288 or k141_14_311 or k141_25_1

25. Homoserine O trans acetylase (HSERTA), EC 2.3.1.31
   Acetyl-CoA + L-Homoserine → O Acetyl L homoserine + CoA  (cytosol)
   Genes: k141_14_173 or k141_26_42

26. Homoserine O-succinyltransferase (HSST), EC 2.3.1.46
   L-Homoserine + Succinyl-CoA → CoA + O-Succinyl-L-homoserine  (cytosol)
   Genes: k141_26_42

27. O succinylhomoserine lyase  elimination   reversible (SHSL4r), EC 2.5.1.48, 4.2.99.9
   H2O + O-Succinyl-L-homoserine → 2-Oxobutanoate + H+ + Ammonium + Succinate  (cytosol)
   Genes: k141_14_311 or k141_25_1

Genes: k141_21_211, k141_14_173, k141_14_312, k141_25_1, k141_14_311, k141_4_19, k141_14_139, k141_14_288, k141_24_55, k141_11_136, k141_26_42, k141_14_242, k141_14_1, k141_12_110, k141_14_308